Reactions with no subsystem in Escherichia coli (genome 562.15196) (part 3 of 5)
Subsystem of BiGGr 562_15196, a genome-scale metabolic model of Escherichia coli (genome 562.15196). It holds 561 reactions and 219 genes.

274. 2-acyl-glycerophospho-glycerol acyltransferase (n-C14:1) (__Ecoli_panGEMs__2AGPGAT141)
   2-Acyl-sn-glycero-3-phosphoglycerol (n-C14:1) + ATP(4-) + myristoleate => adenosine 5'-monophosphate(2-) + Phosphatidylglycerol (ditetradec-7-enoyl, n-C14:1) + diphosphate(3-)  (cytosol)
   Genes: AOILFCCJ_02511

275. Lysophospholipase L2 (acyltransferase, 2-acyl-glycerophosphoglycerol, n-C14:1) (__Ecoli_panGEMs__LPLIPAL2ATG141)
   2-Acyl-sn-glycero-3-phosphoglycerol (n-C14:1) + Phosphatidylglycerol (ditetradec-7-enoyl, n-C14:1) => Acyl phosphatidylglycerol (n-C14:1) + sn-glycero-3-phosphoglycerol(1-)  (cytosol)
   Genes: AOILFCCJ_01348

276. Lysophospholipase L2 (acyltransferase, 2-acyl-glycerophosphoethanolamine, n-C14:1) (__Ecoli_panGEMs__LPLIPAL2ATE141)
   2-Acyl-sn-glycero-3-phosphoethanolamine (n-C14:1) + Phosphatidylglycerol (ditetradec-7-enoyl, n-C14:1) => Acyl phosphatidylglycerol (n-C14:1) + glycerophosphatidylethanolamine  (cytosol)
   Genes: AOILFCCJ_01348

277. Rhamanosyl-N-acetylglucosamyl-undecaprenyl diphosphate O-acetyltransferase (LPS O16 antigen biosynthesis) (__Ecoli_panGEMs__O16AT)
   acetyl-CoA(4-) + Rhamanosyl-N-acetylglucosamyl-undecaprenyl diphosphate => O-acetyl-rhamanosyl-N-acetylglucosamyl-undecaprenyl diphosphate + coenzyme A(4-)  (cytosol)
   Genes: GAP

278. Glucosyltransferase I (LPS O16 antigen biosynthesis) (__Ecoli_panGEMs__O16GLCT1)
   O-acetyl-rhamanosyl-N-acetylglucosamyl-undecaprenyl diphosphate + UDP-alpha-D-glucose(2-) => Glucosyl-O-acetyl-rhamanosyl-N-acetylglucosamyl-undecaprenyl diphosphate + hydron + UDP(3-)  (cytosol)
   Genes: GAP

279. Galactofuranosyltransferase (LPS O16 antigen biosynthesis) (__Ecoli_panGEMs__O16GALFT)
   Glucosyl-O-acetyl-rhamanosyl-N-acetylglucosamyl-undecaprenyl diphosphate + UDP-alpha-D-galactofuranose(2-) => Galactofuranosyl-glucosyl-O-acetyl-rhamanosyl-N-acetylglucosamyl-undecaprenyl diphosphate + hydron + UDP(3-)  (cytosol)
   Genes: GAP

280. Glucosyltransferase II (LPS O16 antigen biosynthesis) (__Ecoli_panGEMs__O16GLCT2)
   Galactofuranosyl-glucosyl-O-acetyl-rhamanosyl-N-acetylglucosamyl-undecaprenyl diphosphate + UDP-alpha-D-glucose(2-) => hydron + O16 antigen undecaprenyl diphosphate + UDP(3-)  (cytosol)

281. Poly-?-1,6-N-acetyl-D-glucosamine synthase (__Ecoli_panGEMs__PUACGAMS)
   Poly-?-1,6-N-acetyl-D-glucosamine + UDP(3-) <=> UDP-N-acetyl-alpha-D-glucosamine(2-)  (cytosol)
   Genes: AOILFCCJ_04307 and AOILFCCJ_04306

282. Acylphosphatase (C14:0) (__Ecoli_panGEMs__APH140)
   water + Tetradecanoyl-phosphate (n-C14:0) => 2 hydron + hydrogenphosphate + tetradecanoate  (cytosol)
   Genes: AOILFCCJ_04359

283. 2-acyl-glycerophospho-ethanolamine acyltransferase (n-C14:0) (__Ecoli_panGEMs__2AGPEAT140)
   PE(0:0/14:0) + ATP(4-) + tetradecanoate => adenosine 5'-monophosphate(2-) + Phosphatidylethanolamine (ditetradecanoyl, n-C14:0) + diphosphate(3-)  (cytosol)
   Genes: AOILFCCJ_02511

284. 2-acyl-glycerophospho-glycerol acyltransferase (n-C14:0) (__Ecoli_panGEMs__2AGPGAT140)
   2-Acyl-sn-glycero-3-phosphoglycerol (n-C14:0) + ATP(4-) + tetradecanoate => adenosine 5'-monophosphate(2-) + Phosphatidylglycerol (ditetradecanoyl, n-C14:0) + diphosphate(3-)  (cytosol)
   Genes: AOILFCCJ_02511

285. Lysophospholipase L2 (acyltransferase, 2-acyl-glycerophosphoglycerol, n-C14:0) (__Ecoli_panGEMs__LPLIPAL2ATG140)
   2-Acyl-sn-glycero-3-phosphoglycerol (n-C14:0) + Phosphatidylglycerol (ditetradecanoyl, n-C14:0) => Acyl phosphatidylglycerol (n-C14:0) + sn-glycero-3-phosphoglycerol(1-)  (cytosol)
   Genes: AOILFCCJ_01348

286. Lysophospholipase L2 (acyltransferase, 2-acyl-glycerophosphoethanolamine, n-C14:0) (__Ecoli_panGEMs__LPLIPAL2ATE140)
   PE(0:0/14:0) + Phosphatidylglycerol (ditetradecanoyl, n-C14:0) => Acyl phosphatidylglycerol (n-C14:0) + glycerophosphatidylethanolamine  (cytosol)
   Genes: AOILFCCJ_01348

287. SUF Cysteine desulfuration (__Ecoli_panGEMs__SCYSDS)
   L-cysteine zwitterion + SufSE sulfur acceptor complex => L-alanine + SufSE with bound sulfur  (cytosol)
   Genes: AOILFCCJ_03681 and AOILFCCJ_03682

288. Ferrichrome reductase (__Ecoli_panGEMs__FECRMR1)
   FADH2(2-) + 2 Ferrichrome => Flavin adenine dinucleotide oxidized + 2 iron(2+) + 2 Ferrichrome minus Fe(III) + 2 hydron  (cytosol)

289. Aerobactin reductase (__Ecoli_panGEMs__ARBTNR1)
   2 Aerobactin + FADH2(2-) => 2 aerobactinate(3-) + Flavin adenine dinucleotide oxidized + 2 iron(2+) + 2 hydron  (cytosol)

290. Ferroxamine reductase (__Ecoli_panGEMs__FEOXAMR1)
   FADH2(2-) + 2 Generic ferrioxamine-Fe-III => Flavin adenine dinucleotide oxidized + 2 iron(2+) + 2 Ferroxamine minus Fe(3) + 2 hydron  (cytosol)
   Genes: AOILFCCJ_00772

291. Fe(III)hydroxamate reductase (__Ecoli_panGEMs__FE3HOXR1)
   FADH2(2-) + 2 Fe(III)hydroxamate => Flavin adenine dinucleotide oxidized + 2 iron(2+) + 2 Fe(III)hydoxamate, unloaded + 2 hydron  (cytosol)

292. Coprogen(Fe(III)) reductase (__Ecoli_panGEMs__CPGNR1)
   2 Coprogen + FADH2(2-) => 2 Coprogen unloaded (no Fe(III)) + Flavin adenine dinucleotide oxidized + 2 iron(2+) + 2 hydron  (cytosol)

293. Acyl-CoA dehydrogenase (hexadecanoyl-CoA) (__Ecoli_panGEMs__ACOAD7f)
   Flavin adenine dinucleotide oxidized + palmitoyl-CoA(4-) <=> FADH2(2-) + (E)-hexadec-2-enoyl-CoA(4-)  (cytosol)
   Genes: AOILFCCJ_00504

294. Acyl-CoA dehydrogenase (octadecanoyl-CoA) (__Ecoli_panGEMs__ACOAD8f)
   Flavin adenine dinucleotide oxidized + stearoyl-CoA(4-) <=> FADH2(2-) + trans-2-octadecenoyl-CoA(4-)  (cytosol)
   Genes: AOILFCCJ_00504

295. Acyl-CoA dehydrogenase (dodecanoyl-CoA) (__Ecoli_panGEMs__ACOAD5f)
   lauroyl-CoA(4-) + Flavin adenine dinucleotide oxidized <=> trans-dodec-2-enoyl-CoA(4-) + FADH2(2-)  (cytosol)
   Genes: AOILFCCJ_00504

296. Acyl-CoA dehydrogenase (octanoyl-CoA) (__Ecoli_panGEMs__ACOAD3f)
   Flavin adenine dinucleotide oxidized + octanoyl-CoA(4-) <=> FADH2(2-) + trans-oct-2-enoyl-CoA(4-)  (cytosol)
   Genes: AOILFCCJ_00504

297. Acyl-CoA dehydrogenase (hexanoyl-CoA) (__Ecoli_panGEMs__ACOAD2f)
   Flavin adenine dinucleotide oxidized + hexanoyl-CoA(4-) <=> FADH2(2-) + trans-hex-2-enoyl-CoA(4-)  (cytosol)
   Genes: AOILFCCJ_00504

298. Acyl-CoA dehydrogenase (decanoyl-CoA) (__Ecoli_panGEMs__ACOAD4f)
   decanoyl-CoA(4-) + Flavin adenine dinucleotide oxidized <=> trans-dec-2-enoyl-CoA(4-) + FADH2(2-)  (cytosol)
   Genes: AOILFCCJ_00504

299. Acyl-CoA dehydrogenase (tetradecanoyl-CoA) (__Ecoli_panGEMs__ACOAD6f)
   Flavin adenine dinucleotide oxidized + myristoyl-CoA(4-) <=> FADH2(2-) + trans-tetradec-2-enoyl-CoA(4-)  (cytosol)
   Genes: AOILFCCJ_00504

300. Acyl-CoA dehydrogenase (butanoyl-CoA) (__Ecoli_panGEMs__ACOAD1fr)
   crotonoyl-CoA(4-) + FADH2(2-) => butyryl-CoA(4-) + Flavin adenine dinucleotide oxidized  (cytosol)
   Genes: AOILFCCJ_03666

301. Acyl-CoA dehydrogenase (butanoyl-CoA) (__Ecoli_panGEMs__ACOAD1fr:2)
   butyryl-CoA(4-) + Flavin adenine dinucleotide oxidized => crotonoyl-CoA(4-) + FADH2(2-)  (cytosol)
   Genes: AOILFCCJ_00504

302. Acylphosphatase (C18:0) (__Ecoli_panGEMs__APH180)
   water + Octadecanoyl-phosphate (n-C18:0) => 2 hydron + octadecanoate + hydrogenphosphate  (cytosol)
   Genes: AOILFCCJ_04359

303. 2-acyl-glycerophospho-glycerol acyltransferase (n-C18:0) (__Ecoli_panGEMs__2AGPGAT180)
   2-Acyl-sn-glycero-3-phosphoglycerol (n-C18:0) + ATP(4-) + octadecanoate => adenosine 5'-monophosphate(2-) + Phosphatidylglycerol (dioctadecanoyl, n-C18:0) + diphosphate(3-)  (cytosol)
   Genes: AOILFCCJ_02511

304. Phosphatidylglycerol synthase (n-C14:1) (__Ecoli_panGEMs__PGSA141)
   CDP-1,2-ditetradec-7-enoylglycerol + sn-glycerol 3-phosphate(2-) => cytidine 5'-monophosphate(2-) + hydron + Phosphatidylglycerophosphate (ditetradec-7-enoyl, n-C14:1)  (cytosol)
   Genes: AOILFCCJ_03445

305. Phosphatidylglycerol phosphate phosphatase (n-C14:1) (__Ecoli_panGEMs__PGPP141)
   water + Phosphatidylglycerophosphate (ditetradec-7-enoyl, n-C14:1) => Phosphatidylglycerol (ditetradec-7-enoyl, n-C14:1) + hydrogenphosphate  (cytosol)
   Genes: AOILFCCJ_00356 or AOILFCCJ_04059

306. Phosphatidylserine syntase (n-C14:1) (__Ecoli_panGEMs__PSSA141)
   CDP-1,2-ditetradec-7-enoylglycerol + L-serine => cytidine 5'-monophosphate(2-) + hydron + Phosphatidylserine (ditetradec-7-enoyl, n-C14:1)  (cytosol)
   Genes: AOILFCCJ_02740

307. Phosphatidylserine syntase (n-C18:0) (__Ecoli_panGEMs__PSSA180)
   CDP-1,2-dioctadecanoylglycerol + L-serine => cytidine 5'-monophosphate(2-) + hydron + Phosphatidylserine (dioctadecanoyl, n-C18:0)  (cytosol)
   Genes: AOILFCCJ_02740

308. CDP-Diacylglycerol pyrophostatase (n-C18:0) (__Ecoli_panGEMs__CDAPPA180)
   CDP-1,2-dioctadecanoylglycerol + water => cytidine 5'-monophosphate(2-) + 2 hydron + 1,2-dioctadecanoyl-sn-glycerol 3-phosphate  (cytosol)
   Genes: AOILFCCJ_01252

309. Phosphatidate phosphatase (n-C18:0) (__Ecoli_panGEMs__PAPA180)
   water + 1,2-dioctadecanoyl-sn-glycerol 3-phosphate => 1,2-dioctadecanoyl-sn-glycerol + hydrogenphosphate  (cytosol)
   Genes: AOILFCCJ_04059

310. Diacylglycerol kinase (n-C18:0) (__Ecoli_panGEMs__DAGK180)
   1,2-dioctadecanoyl-sn-glycerol + ATP(4-) => ADP(3-) + hydron + 1,2-dioctadecanoyl-sn-glycerol 3-phosphate  (cytosol)
   Genes: AOILFCCJ_01108

311. CDP-Diacylglycerol pyrophostatase (n-C14:0) (__Ecoli_panGEMs__CDAPPA140)
   CDP-1,2-ditetradecanoylglycerol + water => cytidine 5'-monophosphate(2-) + 2 hydron + 1,2-dimyrsitoylphosphatidate(2-)  (cytosol)
   Genes: AOILFCCJ_01252

312. Phosphatidylglycerol synthase (n-C14:0) (__Ecoli_panGEMs__PGSA140)
   CDP-1,2-ditetradecanoylglycerol + sn-glycerol 3-phosphate(2-) => cytidine 5'-monophosphate(2-) + hydron + Phosphatidylglycerophosphate (ditetradecanoyl, n-C14:0)  (cytosol)
   Genes: AOILFCCJ_03445

313. Phosphatidylglycerol phosphate phosphatase (n-C14:0) (__Ecoli_panGEMs__PGPP140)
   water + Phosphatidylglycerophosphate (ditetradecanoyl, n-C14:0) => Phosphatidylglycerol (ditetradecanoyl, n-C14:0) + hydrogenphosphate  (cytosol)
   Genes: AOILFCCJ_00356 or AOILFCCJ_04059

314. Lipid A disaccaride synthase (__Ecoli_panGEMs__LPADSS)
   lipid X(2-) + UDP-2,3-bis(3-hydroxytetradecanoyl)glucosamine => hydron + 2,3,2',3'-tetrakis(3-hydroxytetradecanoyl)-alpha-D-glucosaminyl-1,6-beta-D-glucosamine 1-phosphate(2-) + UDP(3-)  (cytosol)
   Genes: AOILFCCJ_00552

315. 3-hydroxyacyl-[acyl-carrier-protein] dehydratase (n-C14:0) (__Ecoli_panGEMs__3HAD140)
   (R)-3-Hydroxytetradecanoyl-[acyl-carrier protein] => water + Trans-Tetradec-2-enoyl-[acyl-carrier protein]  (cytosol)
   Genes: AOILFCCJ_04373 or AOILFCCJ_00554

316. Phosphatidylglycerol synthase (n-C18:1) (__Ecoli_panGEMs__PGSA181)
   CDP-1,2-dioctadec-11-enoylglycerol + sn-glycerol 3-phosphate(2-) => cytidine 5'-monophosphate(2-) + hydron + Phosphatidylglycerophosphate (dioctadec-11-enoyl, n-C18:1)  (cytosol)
   Genes: AOILFCCJ_03445

317. Phosphatidylglycerol phosphate phosphatase (n-C18:1) (__Ecoli_panGEMs__PGPP181)
   water + Phosphatidylglycerophosphate (dioctadec-11-enoyl, n-C18:1) => Phosphatidylglycerol (dioctadec-11-enoyl, n-C18:1) + hydrogenphosphate  (cytosol)
   Genes: AOILFCCJ_04059 or AOILFCCJ_00356

318. Lysophospholipase L2 (acyltransferase, 2-acyl-glycerophosphoglycerol, n-C18:1) (__Ecoli_panGEMs__LPLIPAL2ATG181)
   2-Acyl-sn-glycero-3-phosphoglycerol (n-C18:1) + Phosphatidylglycerol (dioctadec-11-enoyl, n-C18:1) => Acyl phosphatidylglycerol (n-C18:1) + sn-glycero-3-phosphoglycerol(1-)  (cytosol)
   Genes: AOILFCCJ_01348

319. Lysophospholipase L2 (acyltransferase, 2-acyl-glycerophosphoethanolamine, n-C18:1) (__Ecoli_panGEMs__LPLIPAL2ATE181)
   2-Acyl-sn-glycero-3-phosphoethanolamine (n-C18:1) + Phosphatidylglycerol (dioctadec-11-enoyl, n-C18:1) => Acyl phosphatidylglycerol (n-C18:1) + glycerophosphatidylethanolamine  (cytosol)
   Genes: AOILFCCJ_01348

320. Cyclopropane fatty acid synthase (Phosphatidylglycerol, n-C18:0) (__Ecoli_panGEMs__CFAS180G)
   2 (S)-S-adenosyl-L-methionine + Phosphatidylglycerol (dioctadec-11-enoyl, n-C18:1) => 2 S-adenosyl-L-homocysteine zwitterion + Cyclopropane phosphatidylglycerol (dioctadec-11,12-cyclo-anoyl, n-C18:0 cyclo) + 2 hydron  (cytosol)
   Genes: AOILFCCJ_03700

321. Phosphatidylserine syntase (n-C18:1) (__Ecoli_panGEMs__PSSA181)
   CDP-1,2-dioctadec-11-enoylglycerol + L-serine => cytidine 5'-monophosphate(2-) + hydron + Phosphatidylserine (dioctadec-11-enoyl, n-C18:1)  (cytosol)
   Genes: AOILFCCJ_02740

322. Ribonucleoside-diphosphate reductase (GDP) (glutaredoxin) (__Ecoli_panGEMs__RNDR2b)
   GDP(3-) + Glutaredoxin (reduced) => dGDP(3-) + Glutaredoxin (oxidized) + water  (cytosol)
   Genes: (AOILFCCJ_04478 and AOILFCCJ_02677 and AOILFCCJ_02676) or (AOILFCCJ_02677 and AOILFCCJ_02676 and AOILFCCJ_04267) or (AOILFCCJ_02677 and AOILFCCJ_02676 and AOILFCCJ_03708) or (AOILFCCJ_02677 and AOILFCCJ_02676 and AOILFCCJ_01600)

323. Phosphatidylserine syntase (n-C16:1) (__Ecoli_panGEMs__PSSA161)
   CDP-1,2-dihexadec-9-enoylglycerol + L-serine => cytidine 5'-monophosphate(2-) + hydron + Phosphatidylserine (dihexadec-9-enoyl, n-C16:1)  (cytosol)
   Genes: AOILFCCJ_02740

324. Phosphatidylglycerol synthase (n-C16:1) (__Ecoli_panGEMs__PGSA161)
   CDP-1,2-dihexadec-9-enoylglycerol + sn-glycerol 3-phosphate(2-) => cytidine 5'-monophosphate(2-) + hydron + Phosphatidylglycerophosphate (dihexadec-9-enoyl, n-C16:1)  (cytosol)
   Genes: AOILFCCJ_03445

325. Phosphatidylglycerol phosphate phosphatase (n-C16:1) (__Ecoli_panGEMs__PGPP161)
   water + Phosphatidylglycerophosphate (dihexadec-9-enoyl, n-C16:1) => Phosphatidylglycerol (dihexadec-9-enoyl, n-C16:1) + hydrogenphosphate  (cytosol)
   Genes: AOILFCCJ_00356 or AOILFCCJ_04059

326. FMNH2-dependent monooxygenase (butanesulfonate) (__Ecoli_panGEMs__FDMO4)
   butane-1-sulfonate + FMNH2(2-) + dioxygen => butanal + FMN + water + hydron + sulfite  (cytosol)
   Genes: AOILFCCJ_04392

327. Fe(III)hydroxamate reductase (__Ecoli_panGEMs__FE3HOXR2)
   2 Fe(III)hydroxamate + FMNH2(2-) => 2 iron(2+) + 2 Fe(III)hydoxamate, unloaded + FMN + 2 hydron  (cytosol)

328. FMNH2-dependent monooxygenase (sulfoacetate) (__Ecoli_panGEMs__FDMO6)
   FMNH2(2-) + dioxygen + sulfonatoacetate => FMN + glyoxylate + water + hydron + sulfite  (cytosol)
   Genes: AOILFCCJ_04392

329. Ferrichrome reductase (__Ecoli_panGEMs__FECRMR2)
   2 Ferrichrome + FMNH2(2-) => 2 iron(2+) + 2 Ferrichrome minus Fe(III) + FMN + 2 hydron  (cytosol)

330. Aerobactin reductase (__Ecoli_panGEMs__ARBTNR2)
   2 Aerobactin + FMNH2(2-) => 2 aerobactinate(3-) + 2 iron(2+) + FMN + 2 hydron  (cytosol)

331. Ferroxamine reductase (__Ecoli_panGEMs__FEOXAMR2)
   2 Generic ferrioxamine-Fe-III + FMNH2(2-) => 2 iron(2+) + 2 Ferroxamine minus Fe(3) + FMN + 2 hydron  (cytosol)
   Genes: AOILFCCJ_00772

332. Fe-enterobactin reduction (Fe(III)-unloading) (__Ecoli_panGEMs__FEENTERR2)
   2 Fe-enterobactin + FMNH2(2-) => 2 enterobactin + 2 iron(2+) + FMN + 2 hydron  (cytosol)

333. FMNH2-dependent monooxygenase (methanesulfonate) (__Ecoli_panGEMs__FDMO2)
   FMNH2(2-) + methanesulfonate + dioxygen => formaldehyde + FMN + water + hydron + sulfite  (cytosol)
   Genes: AOILFCCJ_04392

334. Coprogen(Fe(III)) reductase (__Ecoli_panGEMs__CPGNR2)
   2 Coprogen + FMNH2(2-) => 2 Coprogen unloaded (no Fe(III)) + 2 iron(2+) + FMN + 2 hydron  (cytosol)

335. Dihydroneopterin aldolase reversible (__Ecoli_panGEMs__DHNPA2r)
   Dihydroneopterin <=> 2-amino-6-(hydroxymethyl)-7,8-dihydropteridin-4-ol + (Z)-1,2-ethenediol  (cytosol)
   Genes: AOILFCCJ_02188

336. CDP-Diacylglycerol pyrophostatase (n-C12:0) (__Ecoli_panGEMs__CDAPPA120)
   CDP-1,2-didodecanoylglycerol + water => cytidine 5'-monophosphate(2-) + 2 hydron + 1,2-didodecanoyl-sn-glycerol 3-phosphate  (cytosol)
   Genes: AOILFCCJ_01252

337. Phosphatidylserine syntase (n-C12:0) (__Ecoli_panGEMs__PSSA120)
   CDP-1,2-didodecanoylglycerol + L-serine => cytidine 5'-monophosphate(2-) + hydron + Phosphatidylserine (didodecanoyl, n-C12:0)  (cytosol)
   Genes: AOILFCCJ_02740

338. Acyl-phosphate:glycerol-3-phosphate acyltransferase (C18:1) (__Ecoli_panGEMs__APG3PAT181)
   sn-glycerol 3-phosphate(2-) + Octadecanoyl-phosphate (n-C18:1) => 1-octadec-11-enoyl-sn-glycerol 3-phosphate + hydron + hydrogenphosphate  (cytosol)
   Genes: AOILFCCJ_02187

339. Acylphosphatase (C18:1) (__Ecoli_panGEMs__APH181)
   water + Octadecanoyl-phosphate (n-C18:1) => 2 hydron + oleate + hydrogenphosphate  (cytosol)
   Genes: AOILFCCJ_04359

340. 2-acyl-glycerophospho-glycerol acyltransferase (n-C18:1) (__Ecoli_panGEMs__2AGPGAT181)
   2-Acyl-sn-glycero-3-phosphoglycerol (n-C18:1) + ATP(4-) + oleate => adenosine 5'-monophosphate(2-) + Phosphatidylglycerol (dioctadec-11-enoyl, n-C18:1) + diphosphate(3-)  (cytosol)
   Genes: AOILFCCJ_02511

341. 2-acyl-glycerophospho-ethanolamine acyltransferase (n-C18:1) (__Ecoli_panGEMs__2AGPEAT181)
   2-Acyl-sn-glycero-3-phosphoethanolamine (n-C18:1) + ATP(4-) + oleate => adenosine 5'-monophosphate(2-) + Phosphatidylethanolamine (dioctadec-11-enoyl, n-C18:1) + diphosphate(3-)  (cytosol)
   Genes: AOILFCCJ_02511

342. L-methionine-S-oxide reductase (__Ecoli_panGEMs__METSOXR1)
   L-methionine (S)-S-oxide + Reduced thioredoxin => water + L-methionine + Oxidized thioredoxin  (cytosol)
   Genes: (AOILFCCJ_02743 and AOILFCCJ_00917) or (AOILFCCJ_01392 and AOILFCCJ_00917) or (AOILFCCJ_01664 and AOILFCCJ_02743) or (AOILFCCJ_01664 and AOILFCCJ_01392)

343. L-methionine-R-sulfoxide reductase (__Ecoli_panGEMs__METSOXR2)
   L-methionine (R)-S-oxide + Reduced thioredoxin => water + L-methionine + Oxidized thioredoxin  (cytosol)
   Genes: (AOILFCCJ_02743 and AOILFCCJ_03591) or (AOILFCCJ_01392 and AOILFCCJ_03591) or (AOILFCCJ_03538 and AOILFCCJ_01392) or (AOILFCCJ_03538 and AOILFCCJ_02743)

344. Ribonucleoside-diphosphate reductase (GDP) (__Ecoli_panGEMs__RNDR2)
   GDP(3-) + Reduced thioredoxin => dGDP(3-) + water + Oxidized thioredoxin  (cytosol)
   Genes: (AOILFCCJ_01392 and AOILFCCJ_03081 and AOILFCCJ_03080) or (AOILFCCJ_02743 and AOILFCCJ_03081 and AOILFCCJ_03080)

345. Hydrogen peroxide reductase (thioredoxin) (__Ecoli_panGEMs__THIORDXi)
   hydrogen peroxide + Reduced thioredoxin => 2 water + Oxidized thioredoxin  (cytosol)
   Genes: (AOILFCCJ_01392 and AOILFCCJ_02848) or AOILFCCJ_03650 or (AOILFCCJ_02743 and AOILFCCJ_02848)

346. DsbD reductase (__Ecoli_panGEMs__DSBDR)
   Fused thiol:disulfide interchange protein (oxidized) + Reduced thioredoxin => Fused thiol:disulfide interchange protein (reduced) + Oxidized thioredoxin  (cytosol)
   Genes: (AOILFCCJ_02743 and AOILFCCJ_01008) or (AOILFCCJ_01392 and AOILFCCJ_01008)

347. Heme O synthase (__Ecoli_panGEMs__HEMEOS)
   2-trans,6-trans-farnesyl diphosphate(3-) + water + ferroheme b(2-) => ferroheme o(2-) + diphosphate(3-)  (cytosol)
   Genes: AOILFCCJ_00346

348. isochorismate synthase (ICHORS:2)
   chorismate(2-) => isochorismate(2-)  (cytosol)
   Genes: AOILFCCJ_00211

349. Dihydroneopterin monophosphate dephosphorylase (__Ecoli_panGEMs__DNMPPA)
   7,8-dihydroneopterin 3'-phosphate(2-) + water => Dihydroneopterin + hydrogenphosphate  (cytosol)

350. Dihydroneopterin epimerase (__Ecoli_panGEMs__DHNPTE)
   Dihydroneopterin <=> 7,8-dihydromonapterin  (cytosol)
   Genes: AOILFCCJ_02188

351. Cyanide sulfurtransferase (__Ecoli_panGEMs__CYANST)
   hydrogen cyanide + Thiosulfate => hydron + sulfite + thiocyanate  (cytosol)
   Genes: AOILFCCJ_01827 or AOILFCCJ_02684 or AOILFCCJ_02804

352. GDP-D-mannose dehydratase (__Ecoli_panGEMs__GMAND)
   GDP-alpha-D-mannose(2-) => Ecoli_panGEMs__gdpofuc_DUP1 + water  (cytosol)
   Genes: AOILFCCJ_03263

353. GDP-4-dehydro-6-deoxy-D-mannose epimerase (__Ecoli_panGEMs__GDMANE)
   Ecoli_panGEMs__gdpofuc_DUP1 => GDP-4-dehydro-6-deoxy-alpha-D-mannose(2-)  (cytosol)
   Genes: AOILFCCJ_03264

354. glutaminase (GLUN_1)
   L-glutamine + water => L-glutamate(1-) + ammonium  (cytosol)
   Genes: AOILFCCJ_00290 or AOILFCCJ_03838

355. DTDP-4-amino-4,6-dideoxy-D-glucose transaminase (__Ecoli_panGEMs__TDPAGTA)
   dTDP-4-dehydro-6-deoxy-alpha-D-glucose(2-) + L-glutamate(1-) => 2-oxoglutarate(2-) + DTDP-4-amino-4,6-dideoxy-D-galactose  (cytosol)
   Genes: AOILFCCJ_01382

356. L-ascorbate 6-phosphate lactonase (__Ecoli_panGEMs__ASCBPL)
   L-ascorbate-6-phosphate + water => 3-dehydro-L-gulonate 6-phosphate + hydron  (cytosol)
   Genes: AOILFCCJ_00950

357. Phosphonate hydrogenase (periplasm) (PPTHpp)
   water + hydrogenphosphite => dihydrogen + hydrogenphosphate  (periplasm)
   Genes: AOILFCCJ_00390

358. Cyanide sulfurtransferase (periplasmic) (__Ecoli_panGEMs__CYANSTpp)
   hydrogen cyanide + Thiosulfate => hydron + sulfite + thiocyanate  (periplasm)
   Genes: AOILFCCJ_04025

359. superoxide dismutase (SPODMpp), EC 1.15.1.1
   2 hydron + 2 superoxide => hydrogen peroxide + dioxygen  (periplasm)
   Genes: AOILFCCJ_03716

360. Core oligosaccharide lipid A:hexadecanoate transferase (n-C16:0) (extracellular membrane) (__Ecoli_panGEMs__LIPAHT2ex)
   Core oligosaccharide lipid A + hydron + hexadecanoate => water + Hepta-acylated core oligosaccharide lipid A (E. coli)  (extracellular space)
   Genes: AOILFCCJ_04763

361. Lipid A:hexadecanoate transferase (n-C16:0) (extracellular membrane) (__Ecoli_panGEMs__LIPAHTex)
   hydron + hexadecanoate + (Kdo)2-lipid A(6-) (E. coli) => water + Hepta-acylated KDO(2)-lipid (A)  (extracellular space)
   Genes: AOILFCCJ_04763

362. Enterobacterial common antigen polymerase (periplasm) (__Ecoli_panGEMs__ECAP1pp)
   2 alpha-D-FucNAc4-(1->4)-beta-D-ManNAcA-(1->4)-D-GlcNAc-undecaprenyl diphosphate(3-) => (enterobacterial common antigen)x2 undecaprenyl-diphosphate + hydron + ditrans,polycis-undecaprenyl diphosphate(3-)  (periplasm)
   Genes: AOILFCCJ_01388 and AOILFCCJ_01379

363. Enterobacterial common antigen polymerase (periplasm) (__Ecoli_panGEMs__ECAP2pp)
   (enterobacterial common antigen)x2 undecaprenyl-diphosphate + alpha-D-FucNAc4-(1->4)-beta-D-ManNAcA-(1->4)-D-GlcNAc-undecaprenyl diphosphate(3-) => (enterobacterial common antigen)x3 undecaprenyl-diphosphate + hydron + ditrans,polycis-undecaprenyl diphosphate(3-)  (periplasm)
   Genes: AOILFCCJ_01388 and AOILFCCJ_01379

364. Enterobacterial common antigen polymerase (periplasm) (__Ecoli_panGEMs__ECAP3pp)
   (enterobacterial common antigen)x3 undecaprenyl-diphosphate + alpha-D-FucNAc4-(1->4)-beta-D-ManNAcA-(1->4)-D-GlcNAc-undecaprenyl diphosphate(3-) => (enterobacterial common antigen)x4 undecaprenyl-diphosphate + hydron + ditrans,polycis-undecaprenyl diphosphate(3-)  (periplasm)
   Genes: AOILFCCJ_01388 and AOILFCCJ_01379

365. Enterobacterial common antigen (x4) O-antigen ligase (periplasm) (__Ecoli_panGEMs__ECA4OALpp)
   Core oligosaccharide lipid A + (enterobacterial common antigen)x4 undecaprenyl-diphosphate => (enterobacterial common antigen)x4 core oligosaccharide lipid A + hydron + ditrans,polycis-undecaprenyl diphosphate(3-)  (periplasm)
   Genes: GAP

366. Lipid A core kinase (periplasm) (__Ecoli_panGEMs__COLIPAKpp)
   Core oligosaccharide lipid A + ditrans,polycis-undecaprenyl diphosphate(3-) => Core oligosaccharide lipid A diphosphate + ditrans,polycis-undecaprenyl phosphate(2-)  (periplasm)
   Genes: AOILFCCJ_03142

367. Fe(III)hydroxamate reductase (__Ecoli_panGEMs__FE3HOXR3)
   2 Fe(III)hydroxamate + 1,5-dihydroriboflavin => 2 iron(2+) + 2 Fe(III)hydoxamate, unloaded + 2 hydron + riboflavin  (cytosol)

368. Fe-enterobactin reduction (Fe(III)-unloading) (__Ecoli_panGEMs__FEENTERR3)
   2 Fe-enterobactin + 1,5-dihydroriboflavin => 2 enterobactin + 2 iron(2+) + 2 hydron + riboflavin  (cytosol)

369. 4-amino-4-deoxy-L-arabinotransferase (LPS lipid A modification, periplasmic face of membrane)) (__Ecoli_panGEMs__LA4NTpp)
   Core oligosaccharide lipid A + Undecaprenyl phosphate-4-amino-4-deoxy-L-arabinose => 4-Amino-4-deoxy-L-arabinose modified core oligosaccharide lipid A + ditrans,polycis-undecaprenyl phosphate(2-)  (periplasm)
   Genes: AOILFCCJ_03053

370. N-Acetyl-D-glucosamine(anhydrous)N-Acetylmuramyl-tetrapeptide amidase (__Ecoli_panGEMs__AGM4PA)
   N-Acetyl-D-glucosamine(anhydrous)N-Acetylmuramyl-tetrapeptide + water => L-alanine-D-glutamate-meso-2,6-diaminoheptanedioate-D-alanine + N-Acetyl-D-glucosamine(anhydrous)N-Acetylmuramic acid  (cytosol)
   Genes: AOILFCCJ_00626

371. Tetrapeptide L,D-carboxypeptidase (__Ecoli_panGEMs__4PCP)
   L-alanine-D-glutamate-meso-2,6-diaminoheptanedioate-D-alanine + water => L-alanine-D-glutamate-meso-2,6-diaminoheptanedioate + D-alanine  (cytosol)
   Genes: AOILFCCJ_04148

372. L-alanyl-gamma-D-glutamyl-meso-diaminopimelate hydrolase (__Ecoli_panGEMs__LADGMDH)
   L-alanine-D-glutamate-meso-2,6-diaminoheptanedioate + water => meso-2,6-diaminopimelic acid dizwitterion + L-alanyl-D-glutamate(1-)  (cytosol)
   Genes: AOILFCCJ_04007

373. UDP-N-acetylmuramate:L-alanyl-gamma-D-glutamyl-meso-diaminopimelate ligase (__Ecoli_panGEMs__UM3PL)
   L-alanine-D-glutamate-meso-2,6-diaminoheptanedioate + ATP(4-) + UDP-N-acetyl-alpha-D-muramate(3-) => ADP(3-) + hydron + hydrogenphosphate + UDP-N-acetyl-alpha-D-muramoyl-L-alanyl-D-gamma-glutamyl-meso-2,6-diaminoheptanedioate(4-)  (cytosol)
   Genes: AOILFCCJ_00907

374. D-Amino acid dehydrogenase (__Ecoli_panGEMs__DAAD)
   D-alanine + Flavin adenine dinucleotide oxidized + water => FADH2(2-) + ammonium + pyruvate  (cytosol)
   Genes: AOILFCCJ_04152

375. UDP-N-acetylmuramate:L-alanyl-gamma-D-glutamyl-meso-diaminopimelate-D-alanine ligase (__Ecoli_panGEMs__UM4PL)
   L-alanine-D-glutamate-meso-2,6-diaminoheptanedioate-D-alanine + ATP(4-) + UDP-N-acetyl-alpha-D-muramate(3-) => ADP(3-) + hydron + hydrogenphosphate + UDP-N-acetylmuramoyl-L-alanyl-D-gamma-glutamyl-meso-2,6-diaminopimelate-D-alanine  (cytosol)
   Genes: AOILFCCJ_00907

376. UDP-N-acetylmuramoyl-L-alanyl-D-gamma-glutamyl-meso-2,6-diaminopimelate-D-alanine L,D-carboxypeptidase (__Ecoli_panGEMs__UM4PCP)
   water + UDP-N-acetylmuramoyl-L-alanyl-D-gamma-glutamyl-meso-2,6-diaminopimelate-D-alanine => D-alanine + UDP-N-acetyl-alpha-D-muramoyl-L-alanyl-D-gamma-glutamyl-meso-2,6-diaminoheptanedioate(4-)  (cytosol)
   Genes: AOILFCCJ_04148

377. N-Acetyl-D-glucosamine(anhydrous)N-Acetylmuramyl beta -1,4-N-acetylglucosaminidase (__Ecoli_panGEMs__AGMH)
   N-Acetyl-D-glucosamine(anhydrous)N-Acetylmuramic acid + water => N-acetyl-D-glucosamine + 1,6-anhydro-N-acetyl-beta-muramate  (cytosol)
   Genes: AOILFCCJ_04225

378. 2,3-diaminopropionate amonnia lyase (__Ecoli_panGEMs__DAPAL)
   2,3-diaminopropionate + water => 2 ammonium + pyruvate  (cytosol)
   Genes: AOILFCCJ_02454

379. Aerobactin reductase (__Ecoli_panGEMs__ARBTNR3)
   2 Aerobactin + 1,5-dihydroriboflavin => 2 aerobactinate(3-) + 2 iron(2+) + 2 hydron + riboflavin  (cytosol)

380. Ferroxamine reductase (__Ecoli_panGEMs__FEOXAMR3)
   2 Generic ferrioxamine-Fe-III + 1,5-dihydroriboflavin => 2 iron(2+) + 2 Ferroxamine minus Fe(3) + 2 hydron + riboflavin  (cytosol)
   Genes: AOILFCCJ_00772

381. Ferrichrome reductase (__Ecoli_panGEMs__FECRMR3)
   2 Ferrichrome + 1,5-dihydroriboflavin => 2 iron(2+) + 2 Ferrichrome minus Fe(III) + 2 hydron + riboflavin  (cytosol)

382. Coprogen(Fe(III)) reductase (__Ecoli_panGEMs__CPGNR3)
   2 Coprogen + 1,5-dihydroriboflavin => 2 Coprogen unloaded (no Fe(III)) + 2 iron(2+) + 2 hydron + riboflavin  (cytosol)

383. Alpha-amylase (__Ecoli_panGEMs__AAMYL)
   1,4-alpha-D-glucan => Maltohexaose  (cytosol)
   Genes: AOILFCCJ_03430

384. Alpha-amylase (periplasm) (__Ecoli_panGEMs__AAMYLpp)
   1,4-alpha-D-glucan => Maltohexaose  (periplasm)
   Genes: AOILFCCJ_01641

385. N-Acetyl-D-glucosamine(anhydrous)N-Acetylmuramyl-tetrapeptide L,D-carboxypeptidase (__Ecoli_panGEMs__AGM4PCP)
   N-Acetyl-D-glucosamine(anhydrous)N-Acetylmuramyl-tetrapeptide + water => D-alanine + N-Acetyl-D-glucosamine(anhydrous)N-Acetylmuramyl-tripeptide  (cytosol)
   Genes: AOILFCCJ_04148

386. N-Acetyl-D-glucosamine(anhydrous)N-Acetylmuramyl-tripeptide amidase (__Ecoli_panGEMs__AGM3PA)
   N-Acetyl-D-glucosamine(anhydrous)N-Acetylmuramyl-tripeptide + water => L-alanine-D-glutamate-meso-2,6-diaminoheptanedioate + N-Acetyl-D-glucosamine(anhydrous)N-Acetylmuramic acid  (cytosol)
   Genes: AOILFCCJ_00626

387. N-Acetyl-D-glucosamine(anhydrous)N-Acetylmuramyl-tripeptide beta -1,4-N-acetylglucosaminidase (__Ecoli_panGEMs__AGM3PH)
   N-Acetyl-D-glucosamine(anhydrous)N-Acetylmuramyl-tripeptide + water => N-acetyl-D-glucosamine + 1,6-anhydrous-N-Acetylmuramyl-tripeptide  (cytosol)
   Genes: AOILFCCJ_04225

388. Anhydrous-N-Acetylmuramyl-tripeptide amidase (__Ecoli_panGEMs__AM3PA)
   1,6-anhydrous-N-Acetylmuramyl-tripeptide + water => L-alanine-D-glutamate-meso-2,6-diaminoheptanedioate + 1,6-anhydro-N-acetyl-beta-muramate  (cytosol)
   Genes: AOILFCCJ_00626

389. Selenophosphate synthase (__Ecoli_panGEMs__SELNPS)
   ATP(4-) + water + selanide => adenosine 5'-monophosphate(2-) + hydrogenphosphate + Selenophosphate  (cytosol)
   Genes: AOILFCCJ_03597

390. Undecaprenyl phosphate-L-Ara4FN transferase (__Ecoli_panGEMs__UPLA4FNT)
   ditrans,polycis-undecaprenyl phosphate(2-) + UDP-4-deoxy-4-formamido-beta-L-arabinopyranose(2-) => Undecaprenyl phosphate-4-amino-4-formyl-L-arabinose + UDP(3-)  (cytosol)
   Genes: AOILFCCJ_03056

391. Undecaprenyl phosphate-L-Ara4FN formylase (__Ecoli_panGEMs__UPLA4FNF)
   water + Undecaprenyl phosphate-4-amino-4-formyl-L-arabinose => formate + Undecaprenyl phosphate-4-amino-4-deoxy-L-arabinose  (cytosol)
   Genes: AOILFCCJ_03054

392. Heptosyltransferase II (LPS core synthesis) (__Ecoli_panGEMs__HEPT2)
   ADP-L-glycero-beta-D-manno-heptose(2-) + heptosyl-(KDO)2-lipid A(6-) => ADP(3-) + hydron + Heptosyl-heptosyl-kdo2-lipidA  (cytosol)
   Genes: AOILFCCJ_01588

393. LPS heptose kinase I (LPS core synthesis) (__Ecoli_panGEMs__HEPK1)
   ATP(4-) + Heptosyl-heptosyl-kdo2-lipidA => ADP(3-) + hydron + Phospho-heptosyl-heptosyl-kdo2-lipidA  (cytosol)
   Genes: AOILFCCJ_01580

394. Heptosyltransferase III (LPS core synthesis) (__Ecoli_panGEMs__HEPT3)
   ADP-L-glycero-beta-D-manno-heptose(2-) + Phospho-heptosyl-heptosyl-kdo2-lipidA => ADP(3-) + hydron + Heptosyl-phospho-heptosyl-heptosyl-kdo2-lipidA  (cytosol)
   Genes: GAP

395. LPS heptose kinase II (LPS core synthesis) (__Ecoli_panGEMs__HEPK2)
   ATP(4-) + Heptosyl-phospho-heptosyl-heptosyl-kdo2-lipidA => ADP(3-) + hydron + Phospho-heptosyl-phospho-heptosyl-heptosyl-kdo2-lipidA  (cytosol)
   Genes: GAP

396. 3-deoxy-D-manno-octulosonic acid transferase III (LPS core biosynthesis) (__Ecoli_panGEMs__MOAT3C)
   CMP-3-deoxy-beta-D-manno-octulosonate(2-) + Phospho-heptosyl-phospho-heptosyl-heptosyl-kdo2-lipidA => cytidine 5'-monophosphate(2-) + hydron + Kdo-phospho-heptosyl-phospho-heptosyl-heptosyl-kdo2-lipidA  (cytosol)
   Genes: GAP

397. Rhamnosyltransferase I (LPS core biosynthesis) (__Ecoli_panGEMs__RHAT1)
   dTDP-6-deoxy-beta-L-mannose(2-) + Kdo-phospho-heptosyl-phospho-heptosyl-heptosyl-kdo2-lipidA => dTDP(3-) + hydron + Inner core oligosaccharide lipid A (E coli)  (cytosol)
   Genes: GAP

398. Glucosyltransferase I (LPS core synthesis) (__Ecoli_panGEMs__GLCTR1)
   Inner core oligosaccharide lipid A (E coli) + UDP-alpha-D-glucose(2-) => Glucosyl-inner core oligosaccharide lipid A + hydron + UDP(3-)  (cytosol)
   Genes: AOILFCCJ_01579

399. Galactosyltransferase I (LPS core synthesis) (__Ecoli_panGEMs__GALT1)
   Glucosyl-inner core oligosaccharide lipid A + UDP-alpha-D-glucose(2-) => Galactosyl-glucosyl-inner core oligosaccharide lipid A + hydron + UDP(3-)  (cytosol)
   Genes: GAP

400. Glucosyltransferase II (LPS core synthesis) (__Ecoli_panGEMs__GLCTR2)
   Galactosyl-glucosyl-inner core oligosaccharide lipid A + UDP-alpha-D-glucose(2-) => Glucosyl-galactosyl-glucosyl-inner core oligosaccharide lipid A + hydron + UDP(3-)  (cytosol)
   Genes: GAP

401. Glucosyltransferase III (LPS core synthesis) (__Ecoli_panGEMs__GLCTR3)
   Glucosyl-galactosyl-glucosyl-inner core oligosaccharide lipid A + UDP-alpha-D-glucose(2-) => Glucosyl-glucosyl-galactosyl-glucosyl-inner core oligosaccharide lipid A + hydron + UDP(3-)  (cytosol)
   Genes: GAP

402. Heptosyltransferase IV (LPS core synthesis) (__Ecoli_panGEMs__HEPT4)
   ADP-L-glycero-beta-D-manno-heptose(2-) + Glucosyl-glucosyl-galactosyl-glucosyl-inner core oligosaccharide lipid A => ADP(3-) + Core oligosaccharide lipid A + hydron  (cytosol)
   Genes: GAP

403. ATP maintenance requirement (ATPM:2)
   ATP(4-) + water => ADP(3-) + hydron + hydrogenphosphate  (cytosol)
   Genes: AOILFCCJ_04735 or AOILFCCJ_00981

404. Phosphoribosylaminoimidazole synthase (__Ecoli_panGEMs__PRAIS)
   ATP(4-) + 2-formamido-N(1)-(5-O-phosphonato-beta-D-ribosyl)acetamidine => ADP(3-) + 5-amino-1-(5-phospho-D-ribosyl)imidazole + 2 hydron + hydrogenphosphate  (cytosol)
   Genes: AOILFCCJ_02827

405. Phosphoribosylaminoimidazole carboxylase (__Ecoli_panGEMs__AIRC2)
   5-amino-1-(5-phospho-D-ribosyl)imidazole + ATP(4-) + hydrogencarbonate => 5-carboxylatoamino-1-(5-O-phosphonato-D-ribosyl)imidazole(3-) + ADP(3-) + hydron + hydrogenphosphate  (cytosol)
   Genes: AOILFCCJ_00260

406. Phospholipase A1 (phosphatidylethanolamine, n-C14:0) (periplasm) (__Ecoli_panGEMs__PLIPA1E140pp)
   water + Phosphatidylethanolamine (ditetradecanoyl, n-C14:0) => PE(0:0/14:0) + hydron + tetradecanoate  (periplasm)
   Genes: AOILFCCJ_01352

407. Phospholipase A1 (phosphatidylethanolamine, n-C16:1) (periplasm) (__Ecoli_panGEMs__PLIPA1E161pp)
   water + Phosphatidylethanolamine (dihexadec-9enoyl, n-C16:1) => 2-Acyl-sn-glycero-3-phosphoethanolamine (n-C16:1) + hydron + palmitoleate  (periplasm)
   Genes: AOILFCCJ_01352

408. Lysophospholipase L2 (2-acylglycerophosphoglycerol, n-C16:1) (__Ecoli_panGEMs__LPLIPAL2G161)
   2-Acyl-sn-glycero-3-phosphoglycerol (n-C16:1) + water => sn-glycero-3-phosphoglycerol(1-) + hydron + palmitoleate  (cytosol)
   Genes: AOILFCCJ_01348

409. Lysophospholipase L2 (2-acylglycerophosphoglycerol, n-C18:1) (__Ecoli_panGEMs__LPLIPAL2G181)
   2-Acyl-sn-glycero-3-phosphoglycerol (n-C18:1) + water => sn-glycero-3-phosphoglycerol(1-) + hydron + oleate  (cytosol)
   Genes: AOILFCCJ_01348

410. Lysophospholipase L2 (2-acylglycerophosphoethanolamine, n-C14:1) (__Ecoli_panGEMs__LPLIPAL2E141)
   2-Acyl-sn-glycero-3-phosphoethanolamine (n-C14:1) + water => glycerophosphatidylethanolamine + hydron + myristoleate  (cytosol)
   Genes: AOILFCCJ_01348

411. Lysophospholipase L2 (2-acylglycerophosphoethanolamine, n-C16:1) (__Ecoli_panGEMs__LPLIPAL2E161)
   2-Acyl-sn-glycero-3-phosphoethanolamine (n-C16:1) + water => glycerophosphatidylethanolamine + hydron + palmitoleate  (cytosol)
   Genes: AOILFCCJ_01348

412. Lysophospholipase L2 (2-acylglycerophosphoethanolamine, n-C18:1) (__Ecoli_panGEMs__LPLIPAL2E181)
   2-Acyl-sn-glycero-3-phosphoethanolamine (n-C18:1) + water => glycerophosphatidylethanolamine + hydron + oleate  (cytosol)
   Genes: AOILFCCJ_01348

413. Lysophospholipase L2 (2-acylglycerophosphoglycerol, n-C18:0) (__Ecoli_panGEMs__LPLIPAL2G180)
   2-Acyl-sn-glycero-3-phosphoglycerol (n-C18:0) + water => sn-glycero-3-phosphoglycerol(1-) + hydron + octadecanoate  (cytosol)
   Genes: AOILFCCJ_01348

414. Lysophospholipase L2 (2-acylglycerophosphoglycerol, n-C14:1) (__Ecoli_panGEMs__LPLIPAL2G141)
   2-Acyl-sn-glycero-3-phosphoglycerol (n-C14:1) + water => sn-glycero-3-phosphoglycerol(1-) + hydron + myristoleate  (cytosol)
   Genes: AOILFCCJ_01348

415. Phospholipase A1 (phosphatidylethanolamine, n-C12:0) (periplasm) (__Ecoli_panGEMs__PLIPA1E120pp)
   water + Phosphatidylethanolamine (didodecanoyl, n-C12:0) => 2-Acyl-sn-glycero-3-phosphoethanolamine (n-C12:0) + dodecanoate + hydron  (periplasm)
   Genes: AOILFCCJ_01352

416. Apolipoprotein N-acyltransferase (phosphatidylethanolamine, periplasm) (__Ecoli_panGEMs__ALPATE160pp)
   Applipoprotein + 1,2-dihexadecanoyl-sn-glycero-3-phosphoethanolamine zwitterion => 2-hexadecanoyl-sn-glycero-3-phosphoethanolamine zwitterion + Lipoprotein  (periplasm)
   Genes: AOILFCCJ_03684 and AOILFCCJ_04728

417. Phospholipase A1 (phosphatidylethanolamine, n-C18:1) (periplasm) (__Ecoli_panGEMs__PLIPA1E181pp)
   water + Phosphatidylethanolamine (dioctadec-11-enoyl, n-C18:1) => 2-Acyl-sn-glycero-3-phosphoethanolamine (n-C18:1) + hydron + oleate  (periplasm)
   Genes: AOILFCCJ_01352

418. Phosphatidylglycerol phosphate phosphatase (periplasm, n-C14:0) (__Ecoli_panGEMs__PGPP140pp)
   water + Phosphatidylglycerophosphate (ditetradecanoyl, n-C14:0) => Phosphatidylglycerol (ditetradecanoyl, n-C14:0) + hydrogenphosphate  (periplasm)
   Genes: AOILFCCJ_00356 or AOILFCCJ_04059

419. Phospholipase A1 (phosphatidylglycerol, n-C14:0) (periplasm) (__Ecoli_panGEMs__PLIPA1G140pp)
   water + Phosphatidylglycerol (ditetradecanoyl, n-C14:0) => 2-Acyl-sn-glycero-3-phosphoglycerol (n-C14:0) + hydron + tetradecanoate  (periplasm)
   Genes: AOILFCCJ_01352

420. Phospholipase A2 (phosphatidylglycerol, n-C14:0) (periplasm) (__Ecoli_panGEMs__PLIPA2G140pp)
   water + Phosphatidylglycerol (ditetradecanoyl, n-C14:0) => 1-tetradecanoyl-sn-glycero-3-phospho-(1'-sn-glycerol)(1-) + hydron + tetradecanoate  (periplasm)
   Genes: AOILFCCJ_01352

421. Cardiolipin synthase (periplasmic, n-C14:0) (__Ecoli_panGEMs__CLPNS140pp)
   2 Phosphatidylglycerol (ditetradecanoyl, n-C14:0) <=> Cardiolipin (tetratetradecanoyl, n-C14:0) + glycerol  (periplasm)
   Genes: AOILFCCJ_04089 or AOILFCCJ_04557

422. Cardiolipin hydrolase (periplasm, n-C14:0) (__Ecoli_panGEMs__CLPNH140pp)
   Cardiolipin (tetratetradecanoyl, n-C14:0) + water => hydron + 1,2-dimyrsitoylphosphatidate(2-) + Phosphatidylglycerol (ditetradecanoyl, n-C14:0)  (periplasm)

423. Phospholipase A2 (phosphatidate, n-C14:0) (periplasm) (__Ecoli_panGEMs__PLIPA2A140pp)
   water + 1,2-dimyrsitoylphosphatidate(2-) => 1-tetradecanoyl-sn-glycerol 3-phosphate + hydron + tetradecanoate  (periplasm)
   Genes: AOILFCCJ_01352

424. Lysophospholipase L1 (2-acylglycerophosphotidate, n-C14:0) (periplasm) (__Ecoli_panGEMs__LPLIPAL1A140pp)
   1-tetradecanoyl-sn-glycerol 3-phosphate + water => sn-glycerol 3-phosphate(2-) + hydron + tetradecanoate  (periplasm)
   Genes: AOILFCCJ_00281

425. Phospholipase A1 (phosphatidate, n-C14:0) (periplasm) (__Ecoli_panGEMs__PLIPA1A140pp)
   water + 1,2-dimyrsitoylphosphatidate(2-) => 2-tetradecanoyl-sn-glycerol 3-phosphate + tetradecanoate  (periplasm)
   Genes: AOILFCCJ_01352